One subsystem of GCA_013393365.1 (dienerlab/2026_strain_course), a genome-scale metabolic model of an organism or community that the file does not name: 3 reactions and 1 gene.

reaction | equation | compartment | EC | gene rule | PMID
UDP-N-acetyl-D-glucosamine 2-epimerase | H2O + UDP-N-acetylglucosamine => UDP + N-Acetyl-D-mannosamine | cytosol | 5.1.3.14 | - | -
UDP-N-acetyl-D-glucosamine 2-epimerase | UDP-N-acetylglucosamine <=> UDP-N-acetyl-D-mannosamine | cytosol | 5.1.3.14 | AP022321_1_1499 | -
N-acetyl-D-mannosamine N-acetylmannosaminohydrolase | H2O + UDP-N-acetyl-D-mannosamine => UDP + N-Acetyl-D-mannosamine | cytosol | 5.1.3.14 | AP022321_1_1499 | -

Subsystem: UDP-N-acetyl-alpha-D-mannosaminouronate biosynthesis